One subsystem of bin16.mdl (vicru93/Community-scale-metabolic-modelling-in-AD), a genome-scale metabolic model of an organism or community that the file does not name: 6 reactions and 7 genes.
The model file names no subsystems; reactions are grouped by the subsystem or pathway that their identifiers have in BiGG, VMH, KEGG or MetaCyc, so a group may be only a fragment of its pathway.

reaction | equation | compartment | EC | gene rule | PMID
3-oxo-glutaryl-[acp] methyl ester synthase | Malonyl-acyl-carrierprotein- + Malonyl-acp-methyl-ester ⇌ CO2 + ACP + 3-Ketoglutaryl-ACP-methyl-ester | cytosol | - | bin16_IDBA_re-assembly_contigs.fa_assembly.RAST.CDS.760_mRNA and bin16_IDBA_re-assembly_contigs.fa_assembly.RAST.CDS.760 | -
3-oxo-glutaryl-[acp] methyl ester reductase | NADPH + H+ + 3-Ketoglutaryl-ACP-methyl-ester ⇌ NADP + 3-Hydroxyglutaryl-ACP-methyl-ester | cytosol | 1.1.1.100 | bin16_IDBA_re-assembly_contigs.fa_assembly.RAST.CDS.761 | -
RXN-11477 | 3-Hydroxyglutaryl-ACP-methyl-ester → H2O + Enoylglutaryl-ACP-methyl-esters | cytosol | 4.2.1.59 | bin16_IDBA_re-assembly_contigs.fa_assembly.RAST.CDS.759_mRNA and bin16_IDBA_re-assembly_contigs.fa_assembly.RAST.CDS.759 | -
3-oxo-pimeloyl-[acp] methyl ester reductase | NADPH + H+ + 3-Ketopimeloyl-ACP-methyl-esters ⇌ NADP + 3-hydroxypimeloyl-ACP-methyl-esters | cytosol | 1.1.1.100 | bin16_IDBA_re-assembly_contigs.fa_assembly.RAST.CDS.761 | -
RXN-11481 | 3-hydroxypimeloyl-ACP-methyl-esters → H2O + Enoylpimeloyl-ACP-methyl-esters | cytosol | 4.2.1.59 | bin16_IDBA_re-assembly_contigs.fa_assembly.RAST.CDS.759_mRNA and bin16_IDBA_re-assembly_contigs.fa_assembly.RAST.CDS.759 | -
RXN-11482 | NADPH + H+ + Enoylpimeloyl-ACP-methyl-esters ⇌ NADP + O-[S-(6-methoxycarbonylhexanoyl)pantetheine-4'-phosphoryl]-L-serine(1-) residue | cytosol | 1.3.1.10 | bin16_IDBA_re-assembly_contigs.fa_assembly.RAST.CDS.763 and bin16_IDBA_re-assembly_contigs.fa_assembly.RAST.CDS.2387 | -

Genes: bin16_IDBA_re-assembly_contigs.fa_assembly.RAST.CDS.761, bin16_IDBA_re-assembly_contigs.fa_assembly.RAST.CDS.760_mRNA, bin16_IDBA_re-assembly_contigs.fa_assembly.RAST.CDS.760, bin16_IDBA_re-assembly_contigs.fa_assembly.RAST.CDS.759_mRNA, bin16_IDBA_re-assembly_contigs.fa_assembly.RAST.CDS.759, bin16_IDBA_re-assembly_contigs.fa_assembly.RAST.CDS.763, bin16_IDBA_re-assembly_contigs.fa_assembly.RAST.CDS.2387

Subsystem: biotin biosynthesis I